Fatty acid synthesis in Helicobacter pylori Hp A 4
Subsystem of AGORA2 Helicobacter pylori Hp A 4, a genome-scale metabolic model of Helicobacter pylori Hp A 4, version 2.01. It holds 99 reactions and 6 genes.
Reactions are grouped by the subsystem they have in other AGORA2 strains.

1. 2-methylpropionyl-ACPmalonyl-[acyl-carrier-protein] C-acyltransferase (decarboxylating) (3OAS2M3), EC 2.3.1.41
   2-methylpropionyl-ACP,isobutyryl-ACP + H+ + Malonyl-[acyl-carrier protein] => 4-methyl-3-oxo-pentanoyl-ACP + acyl carrier protein + CO2  (cytoplasm)
   Genes: DV56_RS03945 and DV56_RS06050

2. 4-methyl-3-oxo-pentanoyl-ACPNADP+ oxidoreductase (3OAR4M5), EC 1.1.1.100
   4-methyl-3-oxo-pentanoyl-ACP + H+ + NADPH <=> 4-methyl-3-hydroxy-pentanoyl-ACP + NADP+  (cytoplasm)
   Genes: DV56_RS05050 or DV56_RS06060

3. 3-methylbutanoyl-ACPmalonyl-[acyl-carrier-protein] C-acyltransferase (decarboxylating) (3OAS3M4), EC 2.3.1.41
   3-methylbutanoyl-ACP,isovaleryl-ACP + H+ + Malonyl-[acyl-carrier protein] => 5-methyl-3-oxo-hexanoyl-ACP + acyl carrier protein + CO2  (cytoplasm)
   Genes: DV56_RS06050 and DV56_RS03945

4. 5-methyl-3-oxo-hexanoyl-ACPNADP+ oxidoreductase (3OAR5M6), EC 1.1.1.100
   5-methyl-3-oxo-hexanoyl-ACP + H+ + NADPH <=> 5-methyl-3-hydroxy-hexanoyl-ACP + NADP+  (cytoplasm)
   Genes: DV56_RS06060 or DV56_RS05050

5. 5-methyl-3-hydroxy-hexanoyl-ACP hydro-lyase (3HAD5M6), EC 4.2.1.59
   5-methyl-3-hydroxy-hexanoyl-ACP => 5-methyl-trans-hex-2-enoyl-ACP + H2O  (cytoplasm)

6. 5-methyl-trans-hex-2-enoyl-ACPNAD+ oxidoreductase (A-specific) (EAR5M6x), EC 1.3.1.9
   5-methyl-trans-hex-2-enoyl-ACP + H+ + NADH => 5-methyl-hexanoyl-ACP + NAD+  (cytoplasm)
   Genes: DV56_RS03910

7. 5-methyl-hexanoyl-ACPmalonyl-[acyl-carrier-protein] C-acyltransferase (decarboxylating) (3OAS5M6), EC 2.3.1.41
   5-methyl-hexanoyl-ACP + H+ + Malonyl-[acyl-carrier protein] => 7-methyl-3-oxo-octanoyl-ACP + acyl carrier protein + CO2  (cytoplasm)
   Genes: DV56_RS03945 and DV56_RS06050

8. 7-methyl-3-oxo-octanoyl-ACPNADP+ oxidoreductase (3OAR7M8), EC 1.1.1.100
   7-methyl-3-oxo-octanoyl-ACP + H+ + NADPH <=> 7-methyl-3-hydroxy-octanoyl-ACP + NADP+  (cytoplasm)
   Genes: DV56_RS06060 or DV56_RS05050

9. 7-methyl-3-hydroxy-octanoyl-ACP hydro-lyase (3HAD7M8), EC 4.2.1.59
   7-methyl-3-hydroxy-octanoyl-ACP => 7-methyl-trans-oct-2-enoyl-ACP + H2O  (cytoplasm)

10. 7-methyl-trans-oct-2-enoyl-ACPNAD+ oxidoreductase (A-specific) (EAR7M8x), EC 1.3.1.9
   7-methyl-trans-oct-2-enoyl-ACP + H+ + NADH => 7-methyl-octanoyl-ACP + NAD+  (cytoplasm)
   Genes: DV56_RS03910

11. 7-methyl-octanoyl-ACPmalonyl-[acyl-carrier-protein] C-acyltransferase (decarboxylating) (3OAS7M8), EC 2.3.1.41
   7-methyl-octanoyl-ACP + H+ + Malonyl-[acyl-carrier protein] => 9-methyl-3-oxo-decanoyl-ACP + acyl carrier protein + CO2  (cytoplasm)
   Genes: DV56_RS06050 and DV56_RS03945

12. 9-methyl-3-oxo-decanoyl-ACPNADP+ oxidoreductase (3OAR9M10), EC 1.1.1.100
   9-methyl-3-oxo-decanoyl-ACP + H+ + NADPH <=> 9-methyl-3-hydroxy-decanoyl-ACP + NADP+  (cytoplasm)
   Genes: DV56_RS06060 or DV56_RS05050

13. 9-methyl-3-hydroxy-decanoyl-ACP hydro-lyase (3HAD9M10), EC 4.2.1.59
   9-methyl-3-hydroxy-decanoyl-ACP => 9-methyl-trans-dec-2-enoyl-ACP + H2O  (cytoplasm)

14. 9-methyl-trans-dec-2-enoyl-ACPNAD+ oxidoreductase (A-specific) (EAR9M10x), EC 1.3.1.9
   9-methyl-trans-dec-2-enoyl-ACP + H+ + NADH => 9-methyl-decanoyl-ACP + NAD+  (cytoplasm)
   Genes: DV56_RS03910

15. 9-methyl-decanoyl-ACPmalonyl-[acyl-carrier-protein] C-acyltransferase (decarboxylating) (3OAS9M10), EC 2.3.1.41
   9-methyl-decanoyl-ACP + H+ + Malonyl-[acyl-carrier protein] => 11-methyl-3-oxo-dodecanoyl-ACP + acyl carrier protein + CO2  (cytoplasm)
   Genes: DV56_RS06050 and DV56_RS03945

16. 11-methyl-3-oxo-dodecanoyl-ACPNADP+ oxidoreductase (3OAR11M12), EC 1.1.1.100
   11-methyl-3-oxo-dodecanoyl-ACP + H+ + NADPH <=> 11-methyl-3-hydroxy-dodecanoyl-ACP + NADP+  (cytoplasm)
   Genes: DV56_RS06060 or DV56_RS05050

17. 11-methyl-3-hydroxy-dodecanoyl-ACP hydro-lyase (3HAD11M12), EC 4.2.1.59
   11-methyl-3-hydroxy-dodecanoyl-ACP => 11-methyl-trans-dodec-2-enoyl-ACP + H2O  (cytoplasm)

18. 11-methyl-trans-dodec-2-enoyl-ACPNAD+ oxidoreductase (A-specific) (EAR11M12x), EC 1.3.1.9
   11-methyl-trans-dodec-2-enoyl-ACP + H+ + NADH => 11-methyl-dodecanoyl-ACP + NAD+  (cytoplasm)
   Genes: DV56_RS03910

19. 11-methyl-dodecanoyl-ACPmalonyl-[acyl-carrier-protein] C-acyltransferase (decarboxylating) (3OAS11M12), EC 2.3.1.41
   11-methyl-dodecanoyl-ACP + H+ + Malonyl-[acyl-carrier protein] => 13-methyl-3-oxo-tetra-decanoyl-ACP + acyl carrier protein + CO2  (cytoplasm)
   Genes: DV56_RS03945 and DV56_RS06050

20. 13-methyl-3-oxo-tetra-decanoyl-ACPNADP+ oxidoreductase (3OAR13M14), EC 1.1.1.100
   13-methyl-3-oxo-tetra-decanoyl-ACP + H+ + NADPH <=> 13-methyl-3-hydroxy-tetra-decanoyl-ACP + NADP+  (cytoplasm)
   Genes: DV56_RS05050 or DV56_RS06060

21. 13-methyl-3-hydroxy-tetra-decanoyl-ACP hydro-lyase (3HAD13M14), EC 4.2.1.59
   13-methyl-3-hydroxy-tetra-decanoyl-ACP => 13-methyl-trans-tetra-dec-2-enoyl-ACP + H2O  (cytoplasm)

22. 13-methyl-trans-tetra-dec-2-enoyl-ACPNAD+ oxidoreductase (A-specific) (EAR13M14x), EC 1.3.1.9
   13-methyl-trans-tetra-dec-2-enoyl-ACP + H+ + NADH => 13-methyl-tetra-decanoyl-ACP + NAD+  (cytoplasm)
   Genes: DV56_RS03910

23. 13-methyl-tetra-decanoyl-ACPmalonyl-[acyl-carrier-protein] C-acyltransferase (decarboxylating) (3OAS13M14), EC 2.3.1.41
   13-methyl-tetra-decanoyl-ACP + H+ + Malonyl-[acyl-carrier protein] => 15-methyl-3-oxo-hexa-decanoyl-ACP + acyl carrier protein + CO2  (cytoplasm)
   Genes: DV56_RS03945 and DV56_RS06050

24. 15-methyl-3-oxo-hexa-decanoyl-ACPNADP+ oxidoreductase (3OAR15M16), EC 1.1.1.100
   15-methyl-3-oxo-hexa-decanoyl-ACP + H+ + NADPH <=> 15-methyl-3-hydroxy-hexa-decanoyl-ACP + NADP+  (cytoplasm)
   Genes: DV56_RS06060 or DV56_RS05050

25. 15-methyl-3-hydroxy-hexa-decanoyl-ACP hydro-lyase (3HAD15M16), EC 4.2.1.59
   15-methyl-3-hydroxy-hexa-decanoyl-ACP => 15-methyl-trans-hexa-dec-2-enoyl-ACP + H2O  (cytoplasm)

26. 15-methyl-trans-hexa-dec-2-enoyl-ACPNAD+ oxidoreductase (A-specific) (EAR15M16x), EC 1.3.1.9
   15-methyl-trans-hexa-dec-2-enoyl-ACP + H+ + NADH => 15-methyl-hexa-decanoyl-ACP + NAD+  (cytoplasm)
   Genes: DV56_RS03910

27. 4-methyl-3-oxo-hexanoyl-ACPmalonyl-[acyl-carrier-protein] C-acyltransferase (decarboxylating) (3OAS4M3O6), EC 2.3.1.41
   2-methylbutanoyl-ACP,2-methylbutyryl-ACP + H+ + Malonyl-[acyl-carrier protein] => 4-methyl-3-oxo-hexanoyl-ACP + acyl carrier protein + CO2  (cytoplasm)
   Genes: DV56_RS06050 and DV56_RS03945

28. 4-methyl-3-oxo-hexanoyl-ACPNADP+ oxidoreductase (3OAR4M6), EC 1.1.1.100
   4-methyl-3-oxo-hexanoyl-ACP + H+ + NADPH <=> 4-methyl-3-hydroxy-hexanoyl-ACP + NADP+  (cytoplasm)
   Genes: DV56_RS05050 or DV56_RS06060

29. 4-methyl-3-hydroxy-hexanoyl-ACP hydro-lyase (3HAD4M6), EC 4.2.1.59
   4-methyl-3-hydroxy-hexanoyl-ACP => 4-methyl-trans-hex-2-enoyl-ACP + H2O  (cytoplasm)

30. 4-methyl-trans-hex-2-enoyl-ACPNAD+ oxidoreductase (A-specific) (EAR4M6x), EC 1.3.1.9
   4-methyl-trans-hex-2-enoyl-ACP + H+ + NADH => 4-methyl-hexanoyl-ACP + NAD+  (cytoplasm)
   Genes: DV56_RS03910

31. 4-methyl-hexanoyl-ACPmalonyl-[acyl-carrier-protein] C-acyltransferase (decarboxylating) (3OAS4M6), EC 2.3.1.41
   4-methyl-hexanoyl-ACP + H+ + Malonyl-[acyl-carrier protein] => 6-methyl-3-oxo-octanoyl-ACP + acyl carrier protein + CO2  (cytoplasm)
   Genes: DV56_RS06050 and DV56_RS03945

32. 6-methyl-3-oxo-octanoyl-ACPNADP+ oxidoreductase (3OAR6M8), EC 1.1.1.100
   6-methyl-3-oxo-octanoyl-ACP + H+ + NADPH <=> 6-methyl-3-hydroxy-octanoyl-ACP + NADP+  (cytoplasm)
   Genes: DV56_RS05050 or DV56_RS06060

33. 6-methyl-3-hydroxy-octanoyl-ACP hydro-lyase (3HAD6M8), EC 4.2.1.59
   6-methyl-3-hydroxy-octanoyl-ACP => 6-methyl-trans-oct-2-enoyl-ACP + H2O  (cytoplasm)

34. 6-methyl-trans-oct-2-enoyl-ACPNAD+ oxidoreductase (A-specific) (EAR6M8x), EC 1.3.1.9
   6-methyl-trans-oct-2-enoyl-ACP + H+ + NADH => 6-methyl-octanoyl-ACP + NAD+  (cytoplasm)
   Genes: DV56_RS03910

35. 6-methyl-octanoyl-ACPmalonyl-[acyl-carrier-protein] C-acyltransferase (decarboxylating) (3OAS6M8), EC 2.3.1.41
   6-methyl-octanoyl-ACP + H+ + Malonyl-[acyl-carrier protein] => 8-methyl-3-oxo-decanoyl-ACP + acyl carrier protein + CO2  (cytoplasm)
   Genes: DV56_RS03945 and DV56_RS06050

36. 8-methyl-3-oxo-decanoyl-ACPNADP+ oxidoreductase (3OAR8M10), EC 1.1.1.100
   8-methyl-3-oxo-decanoyl-ACP + H+ + NADPH <=> 8-methyl-3-hydroxy-decanoyl-ACP + NADP+  (cytoplasm)
   Genes: DV56_RS06060 or DV56_RS05050

37. 8-methyl-3-hydroxy-decanoyl-ACP hydro-lyase (3HAD8M10), EC 4.2.1.59
   8-methyl-3-hydroxy-decanoyl-ACP => 8-methyl-trans-dec-2-enoyl-ACP + H2O  (cytoplasm)

38. 8-methyl-trans-dec-2-enoyl-ACPNAD+ oxidoreductase (A-specific) (EAR8M10x), EC 1.3.1.9
   8-methyl-trans-dec-2-enoyl-ACP + H+ + NADH => 8-methyl-decanoyl-ACP + NAD+  (cytoplasm)
   Genes: DV56_RS03910

39. 8-methyl-decanoyl-ACPmalonyl-[acyl-carrier-protein] C-acyltransferase (decarboxylating) (3OAS8M10), EC 2.3.1.41
   8-methyl-decanoyl-ACP + H+ + Malonyl-[acyl-carrier protein] => 10-methyl-3-oxo-dodecanoyl-ACP + acyl carrier protein + CO2  (cytoplasm)
   Genes: DV56_RS03945 and DV56_RS06050

40. 10-methyl-3-oxo-dodecanoyl-ACPNADP+ oxidoreductase (3OAR10M12), EC 1.1.1.100
   10-methyl-3-oxo-dodecanoyl-ACP + H+ + NADPH <=> 10-methyl-3-hydroxy-dodecanoyl-ACP + NADP+  (cytoplasm)
   Genes: DV56_RS05050 or DV56_RS06060

41. 10-methyl-3-hydroxy-dodecanoyl-ACP hydro-lyase (3HAD10M12), EC 4.2.1.59
   10-methyl-3-hydroxy-dodecanoyl-ACP => 10-methyl-trans-dodec-2-enoyl-ACP + H2O  (cytoplasm)

42. 10-methyl-trans-dodec-2-enoyl-ACPNAD+ oxidoreductase (A-specific) (EAR10M12x), EC 1.3.1.9
   10-methyl-trans-dodec-2-enoyl-ACP + H+ + NADH => 10-methyl-dodecanoyl-ACP + NAD+  (cytoplasm)
   Genes: DV56_RS03910

43. 10-methyl-dodecanoyl-ACPmalonyl-[acyl-carrier-protein] C-acyltransferase (decarboxylating) (3OAS10M12), EC 2.3.1.41
   10-methyl-dodecanoyl-ACP + H+ + Malonyl-[acyl-carrier protein] => 12-methyl-3-oxo-tetra-decanoyl-ACP + acyl carrier protein + CO2  (cytoplasm)
   Genes: DV56_RS03945 and DV56_RS06050

44. 12-methyl-3-oxo-tetra-decanoyl-ACPNADP+ oxidoreductase (3OAR12M14), EC 1.1.1.100
   12-methyl-3-oxo-tetra-decanoyl-ACP + H+ + NADPH <=> 12-methyl-3-hydroxy-tetra-decanoyl-ACP + NADP+  (cytoplasm)
   Genes: DV56_RS05050 or DV56_RS06060

45. 12-methyl-3-hydroxy-tetra-decanoyl-ACP hydro-lyase (3HAD12M14), EC 4.2.1.59
   12-methyl-3-hydroxy-tetra-decanoyl-ACP => 12-methyl-trans-tetra-dec-2-enoyl-ACP + H2O  (cytoplasm)

46. 12-methyl-trans-tetra-dec-2-enoyl-ACPNAD+ oxidoreductase (A-specific) (EAR12M14x), EC 1.3.1.9
   12-methyl-trans-tetra-dec-2-enoyl-ACP + H+ + NADH => 12-methyl-tetra-decanoyl-ACP + NAD+  (cytoplasm)
   Genes: DV56_RS03910

47. 12-methyl-tetra-decanoyl-ACPmalonyl-[acyl-carrier-protein] C-acyltransferase (decarboxylating) (3OAS12M14), EC 2.3.1.41
   12-methyl-tetra-decanoyl-ACP + H+ + Malonyl-[acyl-carrier protein] => 14-methyl-3-oxo-hexa-decanoyl-ACP + acyl carrier protein + CO2  (cytoplasm)
   Genes: DV56_RS06050 and DV56_RS03945

48. 14-methyl-3-oxo-hexa-decanoyl-ACPNADP+ oxidoreductase (3OAR14M16), EC 1.1.1.100
   14-methyl-3-oxo-hexa-decanoyl-ACP + H+ + NADPH <=> 14-methyl-3-hydroxy-hexa-decanoyl-ACP + NADP+  (cytoplasm)
   Genes: DV56_RS05050 or DV56_RS06060

49. 14-methyl-3-hydroxy-hexa-decanoyl-ACP hydro-lyase (3HAD14M16), EC 4.2.1.59
   14-methyl-3-hydroxy-hexa-decanoyl-ACP => 14-methyl-trans-hexa-dec-2-enoyl-ACP + H2O  (cytoplasm)

50. 14-methyl-trans-hexa-dec-2-enoyl-ACPNAD+ oxidoreductase (A-specific) (EAR14M16x), EC 1.3.1.9
   14-methyl-trans-hexa-dec-2-enoyl-ACP + H+ + NADH => 14-methyl-hexa-decanoyl-ACP + NAD+  (cytoplasm)
   Genes: DV56_RS03910

51. 10-methyl-trans-undec-2-enoyl-ACPNAD+ oxidoreductase (A-specific) (EAR10M11x), EC 1.3.1.9
   10-methyl-trans-undec-2-enoyl-ACP + H+ + NADH => 10-methyl-undecanoyl-ACP + NAD+  (cytoplasm)
   Genes: DV56_RS03910

52. 10-methyl-undecanoyl-ACPmalonyl-[acyl-carrier-protein] C-acyltransferase (decarboxylating) (3OAS10M11), EC 2.3.1.41
   10-methyl-undecanoyl-ACP + H+ + Malonyl-[acyl-carrier protein] => 12-methyl-3-oxo-tridecanoyl-ACP + acyl carrier protein + CO2  (cytoplasm)
   Genes: DV56_RS06050 and DV56_RS03945

53. 12-methyl-3-oxo-tridecanoyl-ACPNADP+ oxidoreductase (3OAR12M13), EC 1.1.1.100
   12-methyl-3-oxo-tridecanoyl-ACP + H+ + NADPH <=> 12-methyl-3-hydroxy-tridecanoyl-ACP + NADP+  (cytoplasm)
   Genes: DV56_RS06060 or DV56_RS05050

54. 12-methyl-trans-tridec-2-enoyl-ACPNAD+ oxidoreductase (A-specific) (EAR12M13x), EC 1.3.1.9
   12-methyl-trans-tridec-2-enoyl-ACP + H+ + NADH => 12-methyl-tridecanoyl-ACP + NAD+  (cytoplasm)
   Genes: DV56_RS03910

55. 12-methyl-tridecanoyl-ACPmalonyl-[acyl-carrier-protein] C-acyltransferase (decarboxylating) (3OAS12M13), EC 2.3.1.41
   12-methyl-tridecanoyl-ACP + H+ + Malonyl-[acyl-carrier protein] => 14-methyl-3-oxo-pentadecanoyl-ACP + acyl carrier protein + CO2  (cytoplasm)
   Genes: DV56_RS06050 and DV56_RS03945

56. 14-methyl-3-oxo-pentadecanoyl-ACPNADP+ oxidoreductase (3OAR14M15), EC 1.1.1.100
   14-methyl-3-oxo-pentadecanoyl-ACP + H+ + NADPH <=> 14-methyl-3-hydroxy-pentadecanoyl-ACP + NADP+  (cytoplasm)
   Genes: DV56_RS06060 or DV56_RS05050

57. 14-methyl-trans-pentadec-2-enoyl-ACPNAD+ oxidoreductase (A-specific) (EAR14M15x), EC 1.3.1.9
   14-methyl-trans-pentadec-2-enoyl-ACP + H+ + NADH => 14-methyl-pentadecanoyl-ACP + NAD+  (cytoplasm)
   Genes: DV56_RS03910

58. 4-methyl-trans-pent-2-enoyl-ACPNAD+ oxidoreductase (A-specific) (EAR4M5x), EC 1.3.1.9
   4-methyl-trans-pent-2-enoyl-ACP + H+ + NADH => 4-methyl-pentanoyl-ACP + NAD+  (cytoplasm)
   Genes: DV56_RS03910

59. 4-methyl-pentanoyl-ACPmalonyl-[acyl-carrier-protein] C-acyltransferase (decarboxylating) (3OAS4M5), EC 2.3.1.41
   4-methyl-pentanoyl-ACP + H+ + Malonyl-[acyl-carrier protein] => 6-methyl-3-oxo-heptanoyl-ACP + acyl carrier protein + CO2  (cytoplasm)
   Genes: DV56_RS03945 and DV56_RS06050

60. 6-methyl-3-oxo-heptanoyl-ACPNADP+ oxidoreductase (3OAR6M7), EC 1.1.1.100
   6-methyl-3-oxo-heptanoyl-ACP + H+ + NADPH <=> 6-methyl-3-hydroxy-heptanoyl-ACP + NADP+  (cytoplasm)
   Genes: DV56_RS05050 or DV56_RS06060

61. 6-methyl-trans-hept-2-enoyl-ACPNAD+ oxidoreductase (A-specific) (EAR6M7x), EC 1.3.1.9
   6-methyl-trans-hept-2-enoyl-ACP + H+ + NADH => 6-methyl-heptanoyl-ACP + NAD+  (cytoplasm)
   Genes: DV56_RS03910

62. 6-methyl-heptanoyl-ACPmalonyl-[acyl-carrier-protein] C-acyltransferase (decarboxylating) (3OAS6M7), EC 2.3.1.41
   6-methyl-heptanoyl-ACP + H+ + Malonyl-[acyl-carrier protein] => 8-methyl-3-oxo-nonanoyl-ACP + acyl carrier protein + CO2  (cytoplasm)
   Genes: DV56_RS06050 and DV56_RS03945

63. 8-methyl-3-oxo-nonanoyl-ACPNADP+ oxidoreductase (3OAR8M9), EC 1.1.1.100
   8-methyl-3-oxo-nonanoyl-ACP + H+ + NADPH <=> 8-methyl-3-hydroxy-nonanoyl-ACP + NADP+  (cytoplasm)
   Genes: DV56_RS06060 or DV56_RS05050

64. 8-methyl-trans-non-2-enoyl-ACPNAD+ oxidoreductase (A-specific) (EAR8M9x), EC 1.3.1.9
   8-methyl-trans-non-2-enoyl-ACP + H+ + NADH => 8-methyl-nonanoyl-ACP + NAD+  (cytoplasm)
   Genes: DV56_RS03910

65. 8-methyl-nonanoyl-ACPmalonyl-[acyl-carrier-protein] C-acyltransferase (decarboxylating) (3OAS8M9), EC 2.3.1.41
   8-methyl-nonanoyl-ACP + H+ + Malonyl-[acyl-carrier protein] => 10-methyl-3-oxo-undecanoyl-ACP + acyl carrier protein + CO2  (cytoplasm)
   Genes: DV56_RS03945 and DV56_RS06050

66. 10-methyl-3-oxo-undecanoyl-ACPNADP+ oxidoreductase (3OAR10M11), EC 1.1.1.100
   10-methyl-3-oxo-undecanoyl-ACP + H+ + NADPH <=> 10-methyl-3-hydroxy-undecanoyl-ACP + NADP+  (cytoplasm)
   Genes: DV56_RS05050 or DV56_RS06060

67. beta-ketoacyl-ACP synthase (KAS14), EC 2.3.1.41
   Acetyl-ACP + H+ + Malonyl-[acyl-carrier protein] => acyl carrier protein + Acetoacetyl-ACP + CO2  (cytoplasm)
   Genes: DV56_RS03945 and DV56_RS06050

68. 3-oxoacyl-[acyl-carrier-protein] reductase (n-C4:0) (3OAR40), EC 1.1.1.100
   Acetoacetyl-ACP + H+ + NADPH <=> (3R)-3-Hydroxyacyl-[acyl-carrier protein] + NADP+  (cytoplasm)
   Genes: DV56_RS06060 or DV56_RS05050 or WP_001160858.1

69. 3-hydroxyacyl-[acyl-carrier-protein] dehydratase (n-C4:0) (3HAD40), EC 4.2.1.59
   (3R)-3-Hydroxyacyl-[acyl-carrier protein] => But-2-enoyl-[acyl-carrier protein] + H2O  (cytoplasm)

70. enoyl-[acyl-carrier-protein] reductase (NADH) (n-C4:0) (EAR40x), EC 1.3.1.9
   But-2-enoyl-[acyl-carrier protein] + H+ + NADH => Butyryl-ACP (n-C4:0ACP) + NAD+  (cytoplasm)
   Genes: DV56_RS03910

71. 3-oxoacyl-[acyl-carrier-protein] synthase (n-C6:0) (3OAS60), EC 2.3.1.41
   Butyryl-ACP (n-C4:0ACP) + H+ + Malonyl-[acyl-carrier protein] => 3-Oxohexanoyl-[acyl-carrier protein] + acyl carrier protein + CO2  (cytoplasm)
   Genes: DV56_RS06050 and DV56_RS03945

72. 3-oxoacyl-[acyl-carrier-protein] reductase (n-C6:0) (3OAR60), EC 1.1.1.100
   3-Oxohexanoyl-[acyl-carrier protein] + H+ + NADPH <=> (R)-3-Hydroxyhexanoyl-[acyl-carrier protein] + NADP+  (cytoplasm)
   Genes: DV56_RS05050 or DV56_RS06060 or WP_001160858.1

73. 3-hydroxyacyl-[acyl-carrier-protein] dehydratase (n-C6:0) (3HAD60), EC 4.2.1.59
   (R)-3-Hydroxyhexanoyl-[acyl-carrier protein] => H2O + trans-Hex-2-enoyl-[acyl-carrier protein]  (cytoplasm)

74. enoyl-[acyl-carrier-protein] reductase (NADH) (n-C6:0) (EAR60x), EC 1.3.1.9
   H+ + NADH + trans-Hex-2-enoyl-[acyl-carrier protein] => Hexanoyl-ACP (n-C6:0ACP) + NAD+  (cytoplasm)
   Genes: DV56_RS03910

75. 3-oxoacyl-[acyl-carrier-protein] synthase (n-C8:0) (3OAS80), EC 2.3.1.41
   H+ + Hexanoyl-ACP (n-C6:0ACP) + Malonyl-[acyl-carrier protein] => 3-Oxooctanoyl-[acyl-carrier protein] + acyl carrier protein + CO2  (cytoplasm)
   Genes: DV56_RS06050 and DV56_RS03945

76. 3-oxoacyl-[acyl-carrier-protein] reductase (n-C8:0) (3OAR80), EC 1.1.1.100
   3-Oxooctanoyl-[acyl-carrier protein] + H+ + NADPH <=> (R)-3-Hydroxyoctanoyl-[acyl-carrier protein] + NADP+  (cytoplasm)
   Genes: DV56_RS06060 or DV56_RS05050 or WP_001160858.1

77. 3-hydroxyacyl-[acyl-carrier-protein] dehydratase (n-C8:0) (3HAD80), EC 4.2.1.59
   (R)-3-Hydroxyoctanoyl-[acyl-carrier protein] => H2O + trans-Oct-2-enoyl-[acyl-carrier protein]  (cytoplasm)

78. enoyl-[acyl-carrier-protein] reductase (NADH) (n-C8:0) (EAR80x), EC 1.3.1.9
   H+ + NADH + trans-Oct-2-enoyl-[acyl-carrier protein] => NAD+ + Octanoyl-ACP (n-C8:0ACP)  (cytoplasm)
   Genes: DV56_RS03910

79. 3-oxoacyl-[acyl-carrier-protein] synthase (n-C10:0) (3OAS100), EC 2.3.1.41
   H+ + Malonyl-[acyl-carrier protein] + Octanoyl-ACP (n-C8:0ACP) => 3-Oxodecanoyl-[acyl-carrier protein] + acyl carrier protein + CO2  (cytoplasm)
   Genes: DV56_RS03945 and DV56_RS06050

80. 3-oxoacyl-[acyl-carrier-protein] reductase (n-C10:0) (3OAR100), EC 1.1.1.100
   3-Oxodecanoyl-[acyl-carrier protein] + H+ + NADPH <=> (R)-3-Hydroxydecanoyl-[acyl-carrier protein] + NADP+  (cytoplasm)
   Genes: DV56_RS06060 or DV56_RS05050 or WP_001160858.1

81. 3-hydroxyacyl-[acyl-carrier-protein] dehydratase (n-C10:0) (3HAD100), EC 4.2.1.59
   (R)-3-Hydroxydecanoyl-[acyl-carrier protein] => H2O + trans-Dec-2-enoyl-[acyl-carrier protein]  (cytoplasm)

82. enoyl-[acyl-carrier-protein] reductase (NADH) (n-C10:0) (EAR100x), EC 1.3.1.9
   H+ + NADH + trans-Dec-2-enoyl-[acyl-carrier protein] => Decanoyl-ACP (n-C10:0ACP) + NAD+  (cytoplasm)
   Genes: DV56_RS03910

83. 3-oxoacyl-[acyl-carrier-protein] synthase (n-C12:0) (3OAS120), EC 2.3.1.41
   Decanoyl-ACP (n-C10:0ACP) + H+ + Malonyl-[acyl-carrier protein] => 3-Oxododecanoyl-[acyl-carrier protein] + acyl carrier protein + CO2  (cytoplasm)
   Genes: DV56_RS03945 and DV56_RS06050

84. 3-oxoacyl-[acyl-carrier-protein] reductase (n-C12:0) (3OAR120), EC 1.1.1.100
   3-Oxododecanoyl-[acyl-carrier protein] + H+ + NADPH <=> (R)-3-Hydroxydodecanoyl-[acyl-carrier protein] + NADP+  (cytoplasm)
   Genes: DV56_RS05050 or DV56_RS06060 or WP_001160858.1

85. 3-hydroxyacyl-[acyl-carrier-protein] dehydratase (n-C12:0) (3HAD120), EC 4.2.1.59
   (R)-3-Hydroxydodecanoyl-[acyl-carrier protein] => H2O + trans-Dodec-2-enoyl-[acyl-carrier protein]  (cytoplasm)

86. enoyl-[acyl-carrier-protein] reductase (NADH) (n-C12:0) (EAR120x), EC 1.3.1.9
   H+ + NADH + trans-Dodec-2-enoyl-[acyl-carrier protein] => Dodecanoyl-ACP (n-C12:0ACP) + NAD+  (cytoplasm)
   Genes: DV56_RS03910

87. 3-oxoacyl-[acyl-carrier-protein] synthase (n-C14:0) (3OAS140), EC 2.3.1.41
   Dodecanoyl-ACP (n-C12:0ACP) + H+ + Malonyl-[acyl-carrier protein] => 3-Oxotetradecanoyl-[acyl-carrier protein] + acyl carrier protein + CO2  (cytoplasm)
   Genes: DV56_RS03945 and DV56_RS06050

88. 3-oxoacyl-[acyl-carrier-protein] reductase (n-C14:0) (3OAR140), EC 1.1.1.100
   3-Oxotetradecanoyl-[acyl-carrier protein] + H+ + NADPH <=> (R)-3-Hydroxytetradecanoyl-[acyl-carrier protein] + NADP+  (cytoplasm)
   Genes: DV56_RS05050 or DV56_RS06060 or WP_001160858.1

89. 3-hydroxyacyl-[acyl-carrier-protein] dehydratase (n-C14:0) (3HAD140), EC 4.2.1.59
   (R)-3-Hydroxytetradecanoyl-[acyl-carrier protein] => H2O + trans-Tetradec-2-enoyl-[acyl-carrier protein]  (cytoplasm)

90. enoyl-[acyl-carrier-protein] reductase (NADH) (n-C14:0) (EAR140x), EC 1.3.1.9
   H+ + NADH + trans-Tetradec-2-enoyl-[acyl-carrier protein] => Myristoyl-ACP (n-C14:0ACP) + NAD+  (cytoplasm)
   Genes: DV56_RS03910

91. 3-oxoacyl-[acyl-carrier-protein] synthase (n-C16:0) (3OAS160), EC 2.3.1.41
   H+ + Malonyl-[acyl-carrier protein] + Myristoyl-ACP (n-C14:0ACP) => 3-Oxohexadecanoyl-[acyl-carrier protein] + acyl carrier protein + CO2  (cytoplasm)
   Genes: DV56_RS03945 and DV56_RS06050

92. 3-oxoacyl-[acyl-carrier-protein] reductase (n-C16:0) (3OAR160), EC 1.1.1.100
   3-Oxohexadecanoyl-[acyl-carrier protein] + H+ + NADPH <=> R-3-hydroxypalmitoyl-[acyl-carrier protein] + NADP+  (cytoplasm)
   Genes: DV56_RS06060 or DV56_RS05050 or WP_001160858.1

93. 3-hydroxyacyl-[acyl-carrier-protein] dehydratase (n-C16:0) (3HAD160), EC 4.2.1.59
   R-3-hydroxypalmitoyl-[acyl-carrier protein] => H2O + trans-Hexadec-2-enoyl-[acyl-carrier protein]  (cytoplasm)

94. enoyl-[acyl-carrier-protein] reductase (NADH) (n-C16:0) (EAR160x), EC 1.3.1.9
   H+ + NADH + trans-Hexadec-2-enoyl-[acyl-carrier protein] => NAD+ + Palmitoyl-ACP (n-C16:0ACP)  (cytoplasm)
   Genes: DV56_RS03910

95. 3-oxoacyl-[acyl-carrier-protein] synthase (n-C18:0) (3OAS180), EC 2.3.1.41
   H+ + Malonyl-[acyl-carrier protein] + Palmitoyl-ACP (n-C16:0ACP) => 3-Oxooctadecanoyl-[acyl-carrier protein] + acyl carrier protein + CO2  (cytoplasm)
   Genes: DV56_RS03945 and DV56_RS06050

96. 3-oxoacyl-[acyl-carrier-protein] reductase (n-C18:0) (3OAR180), EC 1.1.1.100
   3-Oxooctadecanoyl-[acyl-carrier protein] + H+ + NADPH <=> (R)-3-Hydroxyoctadecanoyl-[acyl-carrier protein] + NADP+  (cytoplasm)
   Genes: DV56_RS06060 or DV56_RS05050

97. 3-hydroxyacyl-[acyl-carrier-protein] dehydratase (n-C18:0) (3HAD180), EC 4.2.1.59
   (R)-3-Hydroxyoctadecanoyl-[acyl-carrier protein] => H2O + trans-octadec-2-enoyl-[acyl-carrier protein]  (cytoplasm)

98. enoyl-[acyl-carrier-protein] reductase (NADH) (n-C18:0) (EAR180x), EC 1.3.1.9
   H+ + NADH + trans-octadec-2-enoyl-[acyl-carrier protein] => NAD+ + Octadecanoyl-ACP (n-C18:0ACP)  (cytoplasm)
   Genes: DV56_RS03910

99. Fatty Acid Synthase Polyunsaturated Fatty Acid Biosynthesis (r1314), EC 2.3.1.85
   3-Oxostearoyl-ACP + H+ + NADPH => 3-Hydroxystearoyl-ACP + NADP+  (cytoplasm)
   Genes: WP_001160858.1